Cardiolipin Biosynthesis CL(18:4(6Z,9Z,12Z,15Z)/20:5(5Z,8Z,11Z,14Z,17Z)/20:2(11Z,14Z)/18:4(6Z,9Z,12Z,15Z)) (SMP0660921)

Organism: Rattus norvegicus
Category: Metabolite Pathway / Metabolic

Description:
Cardiolipin (CL) is an important component of the inner mitochondrial membrane where it constitutes about 20% of the total lipid composition. It is essential for the optimal function of numerous enzymes that are involved in mitochondrial energy metabolism (Wikipedia). Cardiolipin biosynthesis occurs mainly in the mitochondria, but there also exists an alternative synthesis route for CDP-diacylglycerol that takes place in the endoplasmic reticulum. This second route may supplement this pathway. All membrane-localized enzymes are coloured dark green in the image. First, dihydroxyacetone phosphate (or glycerone phosphate) from glycolysis is used by the cytosolic enzyme glycerol-3-phosphate dehydrogenase [NAD(+)] to synthesize sn-glycerol 3-phosphate. Second, the mitochondrial outer membrane enzyme glycerol-3-phosphate acyltransferase esterifies an acyl-group to the sn-1 position of sn-glycerol 3-phosphate to form 1-acyl-sn-glycerol 3-phosphate (lysophosphatidic acid or LPA). Third, the enzyme 1-acyl-sn-glycerol-3-phosphate acyltransferase converts LPA into phosphatidic acid (PA or 1,2-diacyl-sn-glycerol 3-phosphate) by esterifying an acyl-group to the sn-2 position of the glycerol backbone. PA is then transferred to the inner mitochondrial membrane to continue cardiolipin synthesis. Fourth, magnesium-dependent phosphatidate cytidylyltransferase catalyzes the conversion of PA into CDP-diacylglycerol. Fifth, CDP-diacylglycerol--glycerol-3-phosphate 3-phosphatidyltransferase synthesizes phosphatidylglycerophosphate (PGP). Sixth, phosphatidylglycerophosphatase and protein-tyrosine phosphatase dephosphorylates PGP to form phosphatidylglycerol (PG). Last, cardiolipin synthase catalyzes the synthesis of cardiolipin by transferring a phosphatidyl group from a second CDP-diacylglycerol to PG. It requires a divalent metal cation cofactor.

References:
PMID 15057822, PMID 22673903, PMID 15489334, PMID 15632090